One subsystem of 166501.0 (lanl/friendlyNets), a genome-scale metabolic model of Thermobaculum terrenum: 7 reactions and 5 genes.
The model file names no subsystems; reactions are grouped by the subsystem or pathway that their identifiers have in BiGG, VMH, KEGG or MetaCyc, so a group may be only a fragment of its pathway.

1. nitric-oxide:oxidized azurin oxidoreductase, EC 1.7.2.1
   NO + Oxidized azurin + H2O <=> Reduced azurin + 2 H+ + Nitrite  (cytosol)
   Genes: ACZ43050.1

2. ammonium-hydroxide:NADP+ oxidoreductase, EC 1.6.6.-, 1.7.1.15, 1.7.1.4
   3 NADH + 5 H+ + Nitrite => 2 H2O + 3 NAD + NH3  (cytosol)
   Genes: ACZ43428.1 or ACZ41775.1

3. Ammonia:ferredoxin oxidoreductase, EC 1.7.7.1
   6 Oxidizedferredoxin + 2 H2O + NH3 <=> 6 Reducedferredoxin + 8 H+ + Nitrite  (cytosol)
   Genes: ACZ42240.1

4. Nitrite reductase (NAD(P)H), EC 1.7.1.4
   3 NADPH + 5 H+ + Nitrite => 2 H2O + 3 NADP + NH3  (cytosol)
   Genes: ACZ41775.1

5. nitric-oxide:ferricytochrome-c oxidoreductase, EC 1.7.2.1
   H2O + Cytochrome c3+ + NO <=> 2 H+ + Nitrite + Cytochrome c2+  (cytosol)
   Genes: ACZ43050.1

6. carbonate hydro-lyase (carbon-dioxide-forming), EC 4.2.1.1
   H+ + H2CO3 <=> H2O + CO2  (cytosol)
   Genes: ACZ42218.1

7. carbamate hydro-lyase, EC 3.5.1.110, 4.2.1.104
   Carbamate + 2 H+ => CO2 + NH3  (cytosol)

Subsystem: Nitrogen metabolism